Biosynthesis of secondary metabolites - Salinimonas iocasae (part 3 of 3)
KEGG pathway salk01110
Organism: Salinimonas iocasae (Prokaryotes > Bacteria > other Gammaproteobacteria > Salinimonas)
The steps and any description are KEGG's general ones. This genome's genes are matched to them by orthology.

Further reactions
  ADP <=> ATP. ATP + NDP <=> ADP + Nucleoside triphosphate (R00331, EC 2.7.4.6). Catalysed by nucleoside-diphosphate kinase: FBQ74_05470.
  L-Glutamate 5-semialdehyde <=> L-Glutamyl 5-phosphate. L-Glutamate 5-semialdehyde + Orthophosphate + NADP+ <=> L-Glutamyl 5-phosphate + NADPH + H+ (R03313, EC 1.2.1.41). Catalysed by glutamate-5-semialdehyde dehydrogenase: FBQ74_08960.
  N-Acetyl-L-glutamate 5-semialdehyde <=> N-Acetyl-L-glutamate 5-phosphate. N-Acetyl-L-glutamate 5-semialdehyde + Orthophosphate + NADP+ <=> N-Acetyl-L-glutamate 5-phosphate + NADPH + H+ (R03443, EC 1.2.1.38). Catalysed by N-acetyl-gamma-glutamyl-phosphate reductase: argC (FBQ74_15505).
  sn-Glycerol 3-phosphate <=> Glycerone phosphate. sn-Glycerol 3-phosphate + NAD+ <=> Glycerone phosphate + NADH + H+ (R00842, EC 1.1.1.94). Catalysed by glycerol-3-phosphate dehydrogenase (NAD(P)+): gpsA (FBQ74_15455).
  sn-Glycerol 3-phosphate <=> Glycerone phosphate. sn-Glycerol 3-phosphate + NADP+ <=> Glycerone phosphate + NADPH + H+ (R00844, EC 1.1.1.94). Catalysed by glycerol-3-phosphate dehydrogenase (NAD(P)+): gpsA.
  sn-Glycerol 3-phosphate <=> 1-Acyl-sn-glycerol 3-phosphate. sn-Glycerol 3-phosphate + Acyl-CoA <=> 1-Acyl-sn-glycerol 3-phosphate + CoA (R00851, EC 2.3.1.15). Catalysed by glycerol-3-phosphate O-acyltransferase: plsB (FBQ74_16865).
  sn-Glycerol 3-phosphate <=> 1-Acyl-sn-glycerol 3-phosphate. Acyl phosphate + sn-Glycerol 3-phosphate <=> 1-Acyl-sn-glycerol 3-phosphate + Orthophosphate (R12241, EC 2.3.1.275). Catalysed by acyl phosphate:glycerol-3-phosphate acyltransferase: plsY (FBQ74_14270).
  D-Ribulose 5-phosphate <=> D-Xylulose 5-phosphate (R01529, EC 5.1.3.1). Catalysed by ribulose-phosphate 3-epimerase: FBQ74_15650.
  2-Polyprenyl-6-methoxyphenol <=> 2-Polyprenyl-6-methoxy-1,4-benzoquinone. 2-Polyprenyl-6-methoxyphenol + Oxygen <=> 2-Polyprenyl-6-methoxy-1,4-benzoquinone + H2O (R08773, EC 1.14.13.-). Catalysed by 2-octaprenyl-6-methoxyphenol hydroxylase: ubiH.
  2-Polyprenyl-6-methoxy-1,4-benzoquinone <=> 2-Polyprenyl-3-methyl-6-methoxy-1,4-benzoquinone. 2-Polyprenyl-6-methoxy-1,4-benzoquinone + S-Adenosyl-L-methionine <=> 2-Polyprenyl-3-methyl-6-methoxy-1,4-benzoquinone + S-Adenosyl-L-homocysteine (R08774). Catalysed by demethylmenaquinone methyltransferase / 2-methoxy-6-polyprenyl-1,4-benzoquinol methylase: ubiE.
  2-Polyprenyl-3-methyl-6-methoxy-1,4-benzoquinone <=> 2-Polyprenyl-3-methyl-5-hydroxy-6-methoxy-1,4-benzoquinone. 2-Polyprenyl-3-methyl-6-methoxy-1,4-benzoquinone + Reduced acceptor + Oxygen <=> 2-Polyprenyl-3-methyl-5-hydroxy-6-methoxy-1,4-benzoquinone + Acceptor + H2O (R08775, EC 1.14.13.-). Catalysed by 3-demethoxyubiquinol 3-hydroxylase: ubiF.
  D-Fructose 6-phosphate <=> D-Fructose 1,6-bisphosphate. ATP + D-Fructose 6-phosphate <=> ADP + D-Fructose 1,6-bisphosphate (R00756, EC 2.7.1.11). Catalysed by 6-phosphofructokinase 1: FBQ74_08560.
  D-Fructose 1,6-bisphosphate <=> Glycerone phosphate + D-Glyceraldehyde 3-phosphate (R01068, EC 4.1.2.13). Catalysed by fructose-bisphosphate aldolase, class I: FBQ74_13770.
  D-Glyceraldehyde 3-phosphate <=> Glycerone phosphate (R01015, EC 5.3.1.1). Catalysed by triosephosphate isomerase (TIM): FBQ74_09040.
  D-Glyceraldehyde 3-phosphate <=> 3-Phospho-D-glyceroyl phosphate. D-Glyceraldehyde 3-phosphate + Orthophosphate + NAD+ <=> 3-Phospho-D-glyceroyl phosphate + NADH + H+ (R01061, EC 1.2.1.12). Catalysed by glyceraldehyde 3-phosphate dehydrogenase (phosphorylating): gap (FBQ74_07540), FBQ74_07575.
  D-Glyceraldehyde 3-phosphate + D-Fructose 6-phosphate <=> D-Erythrose 4-phosphate + D-Xylulose 5-phosphate. D-Fructose 6-phosphate + D-Glyceraldehyde 3-phosphate <=> D-Erythrose 4-phosphate + D-Xylulose 5-phosphate (R01067, EC 2.2.1.1). Catalysed by transketolase: tkt (FBQ74_03020), tkt (FBQ74_13785).
  D-Glyceraldehyde 3-phosphate + Sedoheptulose 7-phosphate <=> D-Xylulose 5-phosphate + D-Ribose 5-phosphate. Sedoheptulose 7-phosphate + D-Glyceraldehyde 3-phosphate <=> D-Ribose 5-phosphate + D-Xylulose 5-phosphate (R01641, EC 2.2.1.1). Catalysed by transketolase: tkt.
  D-Ribose 5-phosphate <=> 5-Phospho-alpha-D-ribose 1-diphosphate. ATP + D-Ribose 5-phosphate <=> AMP + 5-Phospho-alpha-D-ribose 1-diphosphate (R01049, EC 2.7.6.1). Catalysed by ribose-phosphate pyrophosphokinase: FBQ74_10715.
  D-Ribose 5-phosphate <=> D-Ribulose 5-phosphate (R01056, EC 5.3.1.6). Catalysed by ribose 5-phosphate isomerase A: rpiA (FBQ74_04590).
  D-Glyceraldehyde 3-phosphate + Sedoheptulose 7-phosphate <=> D-Erythrose 4-phosphate + D-Fructose 6-phosphate. Sedoheptulose 7-phosphate + D-Glyceraldehyde 3-phosphate <=> D-Erythrose 4-phosphate + D-Fructose 6-phosphate (R08575, EC 2.2.1.2). Catalysed by transaldolase: tal (FBQ74_03025), tal (FBQ74_04250).
  D-Fructose 6-phosphate <=> D-Fructose 1,6-bisphosphate. D-Fructose 1,6-bisphosphate + H2O <=> D-Fructose 6-phosphate + Orthophosphate (R00762, EC 3.1.3.11). Catalysed by fructose-1,6-bisphosphatase I: FBQ74_00900.
  2-Oxoadipate <=> Glutaryl-CoA. 2-Oxoadipate + CoA + NAD+ <=> Glutaryl-CoA + CO2 + NADH + H+ (R01933, EC 1.2.1.-). Catalysed by dihydrolipoyl dehydrogenase: lpdA; 2-oxoglutarate dehydrogenase E2 component (dihydrolipoamide succinyltransferase): odhB.
  Glutaryl-CoA <=> Crotonoyl-CoA. Glutaryl-CoA + Electron-transferring flavoprotein <=> Crotonoyl-CoA + Reduced electron-transferring flavoprotein + CO2 (R02488, EC 1.3.8.6). Catalysed by glutaryl-CoA dehydrogenase: FBQ74_02250.
  Indole <=> L-Tryptophan. L-Serine + Indole <=> L-Tryptophan + H2O (R00674, EC 4.2.1.20). Catalysed by tryptophan synthase alpha chain: trpA; tryptophan synthase beta chain: trpB.
  L-Arginine <=> Agmatine. L-Arginine <=> Agmatine + CO2 (R00566, EC 4.1.1.19). Catalysed by arginine decarboxylase: speA (FBQ74_16310).
  Agmatine <=> N1-[(S)-3-amino-3-carboxypropyl]agmatine. N1-[(S)-3-amino-3-carboxypropyl]agmatine + NADP+ + H2O <=> Agmatine + L-Aspartate 4-semialdehyde + NADPH + H+ (R13291, EC 1.5.1.55). Catalysed by carboxyaminopropylagmatine dehydrogenase: FBQ74_04160.
  N1-[(S)-3-amino-3-carboxypropyl]agmatine <=> N1-(3-Aminopropyl)agmatine. N1-[(S)-3-amino-3-carboxypropyl]agmatine <=> N1-(3-Aminopropyl)agmatine + CO2 (R13284, EC 4.1.1.127). Catalysed by carboxyaminopropylagmatine decarboxylase: nspC (FBQ74_04155).
  Prephenate <=> 3-(4-Hydroxyphenyl)pyruvate. Prephenate + NAD+ <=> 3-(4-Hydroxyphenyl)pyruvate + CO2 + NADH + H+ (R01728, EC 1.3.1.12). Catalysed by chorismate mutase / prephenate dehydrogenase: tyrA.
  Isocitrate <=> 2-Oxoglutarate. Isocitrate + NAD+ <=> 2-Oxoglutarate + CO2 + NADH + H+ (R00709, EC 1.1.1.41). Catalysed by isocitrate dehydrogenase (NAD+): FBQ74_13035.
  Isocitrate <=> Oxalosuccinate. Isocitrate + NADP+ <=> Oxalosuccinate + NADPH + H+ (R01899, EC 1.1.1.42). Catalysed by isocitrate dehydrogenase: FBQ74_07430.
  Oxalosuccinate <=> 2-Oxoglutarate. Oxalosuccinate <=> 2-Oxoglutarate + CO2 (R00268, EC 1.1.1.42). Catalysed by isocitrate dehydrogenase: FBQ74_07430.
  (S)-Malate <=> Fumarate. (S)-Malate <=> Fumarate + H2O (R01082, EC 4.2.1.2). Catalysed by fumarate hydratase, class I: FBQ74_08390; fumarate hydratase, class II: FBQ74_06840.
  D-Glucose 1-phosphate <=> alpha-D-Glucose 6-phosphate (R00959, EC 5.4.2.2). Catalysed by phosphoglucomutase: FBQ74_10620.
  alpha-D-Glucose 6-phosphate <=> beta-D-Glucose 6-phosphate (R02739, EC 5.1.3.15, 5.3.1.9). Catalysed by glucose-6-phosphate 1-epimerase: FBQ74_07535; glucose-6-phosphate isomerase: FBQ74_04245.
  beta-D-Glucose 6-phosphate <=> D-Glucono-1,5-lactone 6-phosphate. beta-D-Glucose 6-phosphate + NADP+ <=> D-Glucono-1,5-lactone 6-phosphate + NADPH + H+ (R02736, EC 1.1.1.363, 1.1.1.49). Catalysed by glucose-6-phosphate 1-dehydrogenase: zwf (FBQ74_07505).
  D-Glucono-1,5-lactone 6-phosphate <=> 6-Phospho-D-gluconate. D-Glucono-1,5-lactone 6-phosphate + H2O <=> 6-Phospho-D-gluconate (R02035, EC 3.1.1.31). Catalysed by 6-phosphogluconolactonase: pgl (FBQ74_07510).
  6-Phospho-D-gluconate <=> D-Ribulose 5-phosphate. 6-Phospho-D-gluconate + NADP+ <=> D-Ribulose 5-phosphate + CO2 + NADPH + H+ (R01528, EC 1.1.1.44). Catalysed by 6-phosphogluconate dehydrogenase: gndA (FBQ74_07560).
  6-Phospho-D-gluconate <=> D-Ribulose 5-phosphate. 6-Phospho-D-gluconate + NAD+ <=> D-Ribulose 5-phosphate + CO2 + NADH + H+ (R10221, EC 1.1.1.343). Catalysed by 6-phosphogluconate dehydrogenase: gndA.
  beta-D-Glucose 6-phosphate <=> D-Glucono-1,5-lactone 6-phosphate. beta-D-Glucose 6-phosphate + NAD+ <=> D-Glucono-1,5-lactone 6-phosphate + NADH + H+ (R10907, EC 1.1.1.363). Catalysed by glucose-6-phosphate 1-dehydrogenase: zwf.
  alpha-D-Glucose 6-phosphate <=> beta-D-Fructose 6-phosphate (R02740, EC 5.3.1.9). Catalysed by glucose-6-phosphate isomerase: FBQ74_04245.
  alpha-D-Glucose 6-phosphate <=> D-Fructose 6-phosphate (R13199, EC 5.3.1.9). Catalysed by glucose-6-phosphate isomerase: FBQ74_04245.
  D-Glucose 1-phosphate <=> D-Glucose 6-phosphate (R08639, EC 5.4.2.2). Catalysed by phosphoglucomutase: FBQ74_10620.
  D-Glucose 6-phosphate <=> D-Glucose. ATP + D-Glucose <=> ADP + D-Glucose 6-phosphate (R00299, EC 2.7.1.2). Catalysed by glucokinase: FBQ74_07520.
  D-Gluconic acid <=> 6-Phospho-D-gluconate. ATP + D-Gluconic acid <=> ADP + 6-Phospho-D-gluconate (R01737, EC 2.7.1.12). Catalysed by gluconokinase: FBQ74_10355.
  D-Glucose 6-phosphate <=> D-Fructose 6-phosphate (R00771, EC 5.3.1.9). Catalysed by glucose-6-phosphate isomerase: FBQ74_04245.
  1D-myo-Inositol 3-phosphate <=> myo-Inositol. 1D-myo-Inositol 3-phosphate + H2O <=> myo-Inositol + Orthophosphate (R01187, EC 3.1.3.25). Catalysed by myo-inositol-1(or 4)-monophosphatase: suhB (FBQ74_05410).
  Starch <=> D-Glucose 1-phosphate. Starch + Orthophosphate <=> Amylose + D-Glucose 1-phosphate (R02111, EC 2.4.1.1). Catalysed by glycogen phosphorylase: FBQ74_10615; 4-alpha-glucanotransferase: malQ (FBQ74_07545); pullulanase: pulA (FBQ74_01410).
  Starch <=> Maltose + Dextrin. Starch <=> Dextrin + Maltose (R02112, EC 3.2.1.1). Catalysed by alpha-amylase: FBQ74_01025.
  Maltodextrin <=> Maltose. Maltodextrin + H2O <=> Maltose (R11262, EC 3.2.1.1). Catalysed by alpha-amylase: FBQ74_01025.
  L-Homoserine <=> O-Succinyl-L-homoserine. Succinyl-CoA + L-Homoserine <=> CoA + O-Succinyl-L-homoserine (R01777, EC 2.3.1.46). Catalysed by homoserine O-acetyltransferase/O-succinyltransferase: FBQ74_10965; homoserine O-succinyltransferase/O-acetyltransferase: metA (FBQ74_12465).
  Succinate <=> Succinyl-CoA. ATP + Succinate + CoA <=> ADP + Orthophosphate + Succinyl-CoA (R00405, EC 6.2.1.5). Catalysed by succinyl-CoA synthetase alpha subunit: sucD (FBQ74_08770); succinyl-CoA synthetase beta subunit: sucC (FBQ74_08775).
  Succinate <=> Fumarate. Quinone + Succinate <=> Hydroquinone + Fumarate (R02164, EC 1.3.5.1). Catalysed by succinate dehydrogenase flavoprotein subunit: sdhA (FBQ74_08795); succinate dehydrogenase iron-sulfur subunit: FBQ74_08790; succinate dehydrogenase cytochrome b subunit: sdhC (FBQ74_08805); succinate dehydrogenase membrane anchor subunit: sdhD (FBQ74_08800).
  L-Threonine <=> 2-Oxobutanoate. L-Threonine <=> 2-Oxobutanoate + Ammonia (R00996, EC 4.3.1.19). Catalysed by threonine dehydratase: FBQ74_02830, ilvA.
  Penicillin <=> 6-Aminopenicillanate. Penicillin + H2O <=> Carboxylate + 6-Aminopenicillanate (R02170, EC 3.5.1.11). Catalysed by penicillin G amidase: FBQ74_10220.
  Fe-coproporphyrin III <=> Coproporphyrin III. Fe-coproporphyrin III + 2 H+ <=> Coproporphyrin III + Fe2+ (R11329, EC 4.99.1.9). Catalysed by protoporphyrin/coproporphyrin ferrochelatase: FBQ74_01690.
  Aminofructose 6-phosphate <=> Iminoerythrose 4-phosphate. Aminofructose 6-phosphate + D-Ribose 5-phosphate <=> Iminoerythrose 4-phosphate + Sedoheptulose 7-phosphate (R06590, EC 2.2.1.1). Catalysed by transketolase: tkt.
  AMP <=> ADP. ATP + AMP <=> 2 ADP (R00127, EC 2.7.4.3). Catalysed by adenylate kinase: FBQ74_06095.
  IMP <=> 1-(5'-Phosphoribosyl)-5-formamido-4-imidazolecarboxamide. IMP + H2O <=> 1-(5'-Phosphoribosyl)-5-formamido-4-imidazolecarboxamide (R01127, EC 3.5.4.10). Catalysed by phosphoribosylaminoimidazolecarboxamide formyltransferase / IMP cyclohydrolase: purH (FBQ74_16460).
  IMP <=> Xanthosine 5'-phosphate. IMP + NAD+ + H2O <=> Xanthosine 5'-phosphate + NADH + H+ (R01130, EC 1.1.1.205). Catalysed by IMP dehydrogenase: guaB (FBQ74_05520).
  Xanthosine 5'-phosphate <=> Xanthosine. Xanthosine 5'-phosphate + H2O <=> Xanthosine + Orthophosphate (R02719, EC 3.1.3.5). Catalysed by 5'/3'-nucleotidase: surE (FBQ74_14770).
  L-Asparagine <=> L-Aspartate. L-Asparagine + H2O <=> L-Aspartate + Ammonia (R00485, EC 3.5.1.1). Catalysed by L-asparaginase: ansA (FBQ74_07680); L-asparaginase / beta-aspartyl-peptidase: FBQ74_09960.
  Sulfate <=> Adenylyl sulfate. ATP + Sulfate <=> Diphosphate + Adenylyl sulfate (R00529, EC 2.7.7.4). Catalysed by sulfate adenylyltransferase subunit 1: cysN (FBQ74_11845); sulfate adenylyltransferase subunit 2: cysD (FBQ74_11830).
  Ethanol <=> Acetaldehyde. Ethanol + NADP+ <=> Acetaldehyde + NADPH + H+ (R00746, EC 1.1.1.2). Catalysed by alcohol/geraniol dehydrogenase (NADP+): FBQ74_02735; alcohol dehydrogenase (NADP+): FBQ74_11005.
  Ethanol <=> Acetaldehyde. Ethanol + NAD+ <=> Acetaldehyde + NADH + H+ (R00754, EC 1.1.1.1). Catalysed by S-(hydroxymethyl)glutathione dehydrogenase / alcohol dehydrogenase: FBQ74_02970, FBQ74_11080.
  5-Phosphoribosylamine <=> 5-Phospho-alpha-D-ribose 1-diphosphate. 5-Phosphoribosylamine + Diphosphate + L-Glutamate <=> L-Glutamine + 5-Phospho-alpha-D-ribose 1-diphosphate + H2O (R01072, EC 2.4.2.14). Catalysed by amidophosphoribosyltransferase: purF (FBQ74_06560).
  L-Leucine <=> 4-Methyl-2-oxopentanoate. L-Leucine + H2O + NAD+ <=> 4-Methyl-2-oxopentanoate + Ammonia + NADH + H+ (R01088, EC 1.4.1.9). Catalysed by leucine dehydrogenase: FBQ74_12265.
  L-Leucine <=> 4-Methyl-2-oxopentanoate. L-Leucine + 2-Oxoglutarate <=> 4-Methyl-2-oxopentanoate + L-Glutamate (R01090, EC 2.6.1.42). Catalysed by branched-chain amino acid aminotransferase: FBQ74_16885.
  Butanoyl-CoA <=> Crotonoyl-CoA. Butanoyl-CoA + NAD+ <=> Crotonoyl-CoA + NADH + H+ (R01171, EC 1.3.1.44). Catalysed by enoyl-[acyl-carrier protein] reductase / trans-2-enoyl-CoA reductase (NAD+): FBQ74_02750.
  Butanoyl-CoA <=> Crotonoyl-CoA. Butanoyl-CoA + FAD <=> FADH2 + Crotonoyl-CoA (R01175, EC 1.3.8.7). Catalysed by acyl-CoA dehydrogenase: FBQ74_07000.
  alpha-D-Glucose <=> beta-D-Glucose (R01602, EC 5.1.3.3). Catalysed by aldose 1-epimerase: FBQ74_03050.
  beta-D-Glucose <=> beta-D-Glucose 6-phosphate. ATP + beta-D-Glucose <=> ADP + beta-D-Glucose 6-phosphate (R01600, EC 2.7.1.2). Catalysed by glucokinase: FBQ74_07520.
  Apo-[acyl-carrier protein] <=> Acyl-carrier protein. CoA + Apo-[acyl-carrier protein] <=> Adenosine 3',5'-bisphosphate + Acyl-carrier protein (R01625, EC 2.7.8.7). Catalysed by holo-[acyl-carrier protein] synthase: FBQ74_14035.
  alpha-D-Glucose <=> alpha-D-Glucose 6-phosphate. ATP + alpha-D-Glucose <=> ADP + alpha-D-Glucose 6-phosphate (R01786, EC 2.7.1.2). Catalysed by glucokinase: FBQ74_07520.
  (S)-3-Hydroxybutanoyl-CoA <=> Acetoacetyl-CoA. (S)-3-Hydroxybutanoyl-CoA + NAD+ <=> Acetoacetyl-CoA + NADH + H+ (R01975, EC 1.1.1.35). Catalysed by 3-hydroxyacyl-CoA dehydrogenase / enoyl-CoA hydratase / 3-hydroxybutyryl-CoA epimerase: fadJ (FBQ74_11770); 3-hydroxyacyl-CoA dehydrogenase / enoyl-CoA hydratase / 3-hydroxybutyryl-CoA epimerase / enoyl-CoA isomerase: fadB (FBQ74_14845).
  N-Acetylornithine <=> N-Acetyl-L-glutamate 5-semialdehyde. N-Acetylornithine + 2-Oxoglutarate <=> N-Acetyl-L-glutamate 5-semialdehyde + L-Glutamate (R02283, EC 2.6.1.11). Catalysed by acetylornithine/N-succinyldiaminopimelate aminotransferase: FBQ74_15670.
  Prunasin <=> Mandelonitrile. Prunasin + H2O <=> Mandelonitrile + D-Glucose (R02558, EC 3.2.1.21). Catalysed by beta-glucosidase: FBQ74_00670, FBQ74_01105; beta-glucosidase: FBQ74_01060.
  Prunasin <=> Amygdalin. Prunasin + D-Glucose <=> Amygdalin + H2O (R02985, EC 3.2.1.21). Catalysed by beta-glucosidase: FBQ74_00670, FBQ74_01105; beta-glucosidase: FBQ74_01060.
  (S)-3-Hydroxybutanoyl-CoA <=> Crotonoyl-CoA. (S)-3-Hydroxybutanoyl-CoA <=> Crotonoyl-CoA + H2O (R03026, EC 4.2.1.17). Catalysed by 3-hydroxyacyl-CoA dehydrogenase / enoyl-CoA hydratase / 3-hydroxybutyryl-CoA epimerase: fadJ; 3-hydroxyacyl-CoA dehydrogenase / enoyl-CoA hydratase / 3-hydroxybutyryl-CoA epimerase / enoyl-CoA isomerase: fadB.
  (S)-2-Methylbutanoyl-CoA <=> 2-Methylbut-2-enoyl-CoA. (S)-2-Methylbutanoyl-CoA + Acceptor <=> 2-Methylbut-2-enoyl-CoA + Reduced acceptor (R03172, EC 1.3.8.7). Catalysed by acyl-CoA dehydrogenase: FBQ74_07000.
  Links (S)-2-Methylbutanoyl-CoA and CoA. (S)-2-Methylbutanoyl-CoA + Enzyme N6-(dihydrolipoyl)lysine <=> CoA + [Dihydrolipoyllysine-residue (2-methylpropanoyl)transferase] S-(2-methylbutanoyl)dihydrolipoyllysine (R03174, EC 2.3.1.168). Catalysed by 2-oxoisovalerate dehydrogenase E2 component (dihydrolipoyl transacylase): FBQ74_08360.
  5-Phosphoribosylamine <=> 5'-Phosphoribosylglycinamide. ATP + 5-Phosphoribosylamine + Glycine <=> ADP + Orthophosphate + 5'-Phosphoribosylglycinamide (R04144, EC 6.3.4.13). Catalysed by phosphoribosylamine---glycine ligase: purD (FBQ74_16470).
  5'-Phosphoribosylglycinamide <=> 5'-Phosphoribosyl-N-formylglycinamide. 10-Formyltetrahydrofolate + 5'-Phosphoribosylglycinamide <=> Tetrahydrofolate + 5'-Phosphoribosyl-N-formylglycinamide (R04325, EC 2.1.2.2). Catalysed by phosphoribosylglycinamide formyltransferase 1: purN (FBQ74_07710).
  5'-Phosphoribosyl-N-formylglycinamide <=> 2-(Formamido)-N1-(5'-phosphoribosyl)acetamidine. ATP + 5'-Phosphoribosyl-N-formylglycinamide + L-Glutamine + H2O <=> ADP + Orthophosphate + 2-(Formamido)-N1-(5'-phosphoribosyl)acetamidine + L-Glutamate (R04463, EC 6.3.5.3). Catalysed by phosphoribosylformylglycinamidine synthase: purL (FBQ74_12830).
  2-(Formamido)-N1-(5'-phosphoribosyl)acetamidine <=> Aminoimidazole ribotide. ATP + 2-(Formamido)-N1-(5'-phosphoribosyl)acetamidine <=> ADP + Orthophosphate + Aminoimidazole ribotide (R04208, EC 6.3.3.1). Catalysed by phosphoribosylformylglycinamidine cyclo-ligase: purM (FBQ74_07715).
  Aminoimidazole ribotide <=> 5-Carboxyamino-1-(5-phospho-D-ribosyl)imidazole. ATP + Aminoimidazole ribotide + HCO3- <=> ADP + Orthophosphate + 5-Carboxyamino-1-(5-phospho-D-ribosyl)imidazole (R07404, EC 6.3.4.18). Catalysed by 5-(carboxyamino)imidazole ribonucleotide synthase: FBQ74_15225.
  5-Carboxyamino-1-(5-phospho-D-ribosyl)imidazole <=> 1-(5-Phospho-D-ribosyl)-5-amino-4-imidazolecarboxylate (R07405, EC 5.4.99.18). Catalysed by 5-(carboxyamino)imidazole ribonucleotide mutase: purE (FBQ74_15230).
  1-(5-Phospho-D-ribosyl)-5-amino-4-imidazolecarboxylate <=> 1-(5'-Phosphoribosyl)-5-amino-4-(N-succinocarboxamide)-imidazole. ATP + 1-(5-Phospho-D-ribosyl)-5-amino-4-imidazolecarboxylate + L-Aspartate <=> ADP + Orthophosphate + 1-(5'-Phosphoribosyl)-5-amino-4-(N-succinocarboxamide)-imidazole (R04591, EC 6.3.2.6). Catalysed by phosphoribosylaminoimidazole-succinocarboxamide synthase: purC (FBQ74_07800).
  1-(5'-Phosphoribosyl)-5-amino-4-(N-succinocarboxamide)-imidazole <=> 1-(5'-Phosphoribosyl)-5-amino-4-imidazolecarboxamide. 1-(5'-Phosphoribosyl)-5-amino-4-(N-succinocarboxamide)-imidazole <=> Fumarate + 1-(5'-Phosphoribosyl)-5-amino-4-imidazolecarboxamide (R04559, EC 4.3.2.2). Catalysed by adenylosuccinate lyase: purB (FBQ74_07410).
  1-(5'-Phosphoribosyl)-5-amino-4-imidazolecarboxamide <=> 1-(5'-Phosphoribosyl)-5-formamido-4-imidazolecarboxamide. 10-Formyltetrahydrofolate + 1-(5'-Phosphoribosyl)-5-amino-4-imidazolecarboxamide <=> Tetrahydrofolate + 1-(5'-Phosphoribosyl)-5-formamido-4-imidazolecarboxamide (R04560, EC 2.1.2.3). Catalysed by phosphoribosylaminoimidazolecarboxamide formyltransferase / IMP cyclohydrolase: purH.
  5'-Phosphoribosylglycinamide <=> 5'-Phosphoribosyl-N-formylglycinamide. Formate + ATP + 5'-Phosphoribosylglycinamide <=> ADP + Orthophosphate + 5'-Phosphoribosyl-N-formylglycinamide (R06974, EC 6.3.1.21). Catalysed by phosphoribosylglycinamide formyltransferase 2: purT (FBQ74_02085).
  (2S,3S)-3-Hydroxy-2-methylbutanoyl-CoA <=> 2-Methylacetoacetyl-CoA. (2S,3S)-3-Hydroxy-2-methylbutanoyl-CoA + NAD+ <=> 2-Methylacetoacetyl-CoA + NADH + H+ (R04203, EC 1.1.1.35). Catalysed by 3-hydroxyacyl-CoA dehydrogenase / enoyl-CoA hydratase / 3-hydroxybutyryl-CoA epimerase: fadJ; 3-hydroxyacyl-CoA dehydrogenase / enoyl-CoA hydratase / 3-hydroxybutyryl-CoA epimerase / enoyl-CoA isomerase: fadB.
  (2S,3S)-3-Hydroxy-2-methylbutanoyl-CoA <=> 2-Methylbut-2-enoyl-CoA. (2S,3S)-3-Hydroxy-2-methylbutanoyl-CoA <=> 2-Methylbut-2-enoyl-CoA + H2O (R04204, EC 4.2.1.17). Catalysed by 3-hydroxyacyl-CoA dehydrogenase / enoyl-CoA hydratase / 3-hydroxybutyryl-CoA epimerase: fadJ; 3-hydroxyacyl-CoA dehydrogenase / enoyl-CoA hydratase / 3-hydroxybutyryl-CoA epimerase / enoyl-CoA isomerase: fadB.
  2-Octaprenyl-6-methoxy-1,4-benzoquinone <=> 2-Octaprenyl-3-methyl-6-methoxy-1,4-benzoquinone. 2-Octaprenyl-6-methoxy-1,4-benzoquinone + S-Adenosyl-L-methionine <=> 2-Octaprenyl-3-methyl-6-methoxy-1,4-benzoquinone + S-Adenosyl-L-homocysteine (R04990). Catalysed by demethylmenaquinone methyltransferase / 2-methoxy-6-polyprenyl-1,4-benzoquinol methylase: ubiE.
  2-Octaprenyl-3-methyl-5-hydroxy-6-methoxy-1,4-benzoquinone <=> Ubiquinone-8. 2-Octaprenyl-3-methyl-5-hydroxy-6-methoxy-1,4-benzoquinone + S-Adenosyl-L-methionine <=> Ubiquinone-8 + S-Adenosyl-L-homocysteine (R05614, EC 2.1.1.64). Catalysed by 2-polyprenyl-6-hydroxyphenyl methylase / 3-demethylubiquinone-9 3-methyltransferase: ubiG.
  UDP-glucose <=> D-Glucose 1-phosphate. UTP + D-Glucose 1-phosphate <=> Diphosphate + UDP-glucose (R00289, EC 2.7.7.9). Catalysed by UTP--glucose-1-phosphate uridylyltransferase: galU (FBQ74_13045).
  D-Fructose <=> D-Fructose 6-phosphate. ATP + D-Fructose <=> ADP + D-Fructose 6-phosphate (R00760, EC 2.7.1.4). Catalysed by fructokinase: FBQ74_03435.
  Sucrose <=> D-Fructose. Sucrose + H2O <=> D-Fructose + D-Glucose (R00801, EC 3.2.1.20). Catalysed by alpha-glucosidase: FBQ74_14385.
  (S)-3-Methyl-2-oxopentanoic acid + Enzyme N6-(lipoyl)lysine <=> [Dihydrolipoyllysine-residue (2-methylpropanoyl)transferase] S-(2-methylbutanoyl)dihydrolipoyllysine + CO2 (R04225, EC 1.2.4.4). Catalysed by 2-oxoisovalerate dehydrogenase E1 component subunit alpha: FBQ74_08370; 2-oxoisovalerate dehydrogenase E1 component subunit beta: FBQ74_08365.
  Enzyme N6-(dihydrolipoyl)lysine + NAD+ <=> Enzyme N6-(lipoyl)lysine + NADH + H+ (R07618, EC 1.8.1.4). Catalysed by dihydrolipoyl dehydrogenase: lpdA.

Other genes on the map
  glpE (FBQ74_00335): thiosulfate sulfurtransferase GlpE [K02439; EC 2.8.1.1]
  plsX (FBQ74_09770): phosphate acyltransferase PlsX [K03621; EC 2.3.1.274]
  FBQ74_01750: carbon-nitrogen hydrolase [K12251; EC 3.5.1.53]

Modules complete in this genome
  Valine/isoleucine biosynthesis, pyruvate => valine / 2-oxobutanoate => isoleucine (M00019)
  Cysteine biosynthesis, serine => cysteine (M00021)
  Shikimate pathway, phosphoenolpyruvate + erythrose-4P => chorismate (M00022)
  Tryptophan biosynthesis, chorismate => tryptophan (M00023)
  Riboflavin biosynthesis, plants and bacteria, GTP => riboflavin/FMN/FAD (M00125)
  Histidine biosynthesis, PRPP => histidine (M00026)
  Glyoxylate cycle (M00012)
  Ubiquinone biosynthesis, prokaryotes, chorismate (+ polyprenyl-PP) => ubiquinol (M00117)
  Threonine biosynthesis, aspartate => homoserine => threonine (M00018)
  Heme biosynthesis, plants and bacteria, glutamate => heme (M00121)
  Leucine biosynthesis, 2-oxoisovalerate => 2-oxoisocaproate (M00432)
  Siroheme biosynthesis, glutamyl-tRNA => siroheme (M00846)
  dTDP-L-Rha biosynthesis, Glc-1P => dTDP-L-Rha (M00793)

Related pathways
  Glycolysis / Gluconeogenesis; Citrate cycle (TCA cycle); Pentose phosphate pathway; Ascorbate and aldarate metabolism; Mycolic acid biosynthesis; Ubiquinone and other terpenoid-quinone biosynthesis; Arginine biosynthesis; Purine metabolism; Alanine, aspartate and glutamate metabolism; Glycine, serine and threonine metabolism; Monobactam biosynthesis; Cysteine and methionine metabolism; Valine, leucine and isoleucine degradation; Valine, leucine and isoleucine biosynthesis; Lysine biosynthesis; Carbapenem biosynthesis; Histidine metabolism; Tryptophan metabolism; Phenylalanine, tyrosine and tryptophan biosynthesis; Novobiocin biosynthesis; Cyanoamino acid metabolism; Starch and sucrose metabolism; Streptomycin biosynthesis; Polyketide sugar unit biosynthesis; Acarbose and validamycin biosynthesis; Glycerophospholipid metabolism; alpha-Linolenic acid metabolism; Glyoxylate and dicarboxylate metabolism; Butanoate metabolism; Riboflavin metabolism; Pantothenate and CoA biosynthesis; Porphyrin metabolism; Terpenoid backbone biosynthesis; Biosynthesis of various plant secondary metabolites
